PHAs Metabolism in an organism or community that the file does not name
Subsystem of 163_or_mb1_mdr_rdr_dp_mb2_lib_bz_fix (JorgeAEP/JorgeEspejel_MasterThesis), a genome-scale metabolic model of an organism or community that the file does not name. It holds 96 reactions and 8 genes.
The model file names no subsystems; reactions are grouped by the subsystem or pathway that their identifiers have in BiGG, VMH, KEGG or MetaCyc, so a group may be only a fragment of its pathway.

- (R)-3-Hydroxytetradecanoyl-[acyl-carrier protein] + CoA <=> Acyl carrier protein + (R)-3-hydroxytetradecanoyl-coa in the cytosol. 3 Hydroxyacyl ACPCoA Transacylase, encoded by PLDIME_00753.
- (R)-3-hydroxytetradecanoyl-coa <=> H2O + Trans-Tetradec-2-enoyl-CoA in the cytosol. 3 hydroxyacyl Coa dehydratase   3R  3 hydroxytetradecanoyl CoA, encoded by PLDIME_02926.
- (R)-3-hydroxytetradecanoyl-coa + H2O => 3 Hydroxytetradecanoic acid + CoA + H+ in the cytosol. R hydroxy acyl CoA thioesterase  C140, encoded by PLDIME_02992.
- 3 Hydroxytetradecanoic acid + ATP + CoA => (R)-3-hydroxytetradecanoyl-coa + AMP + Diphosphate in the cytosol. R 3 Hydroxyacid Acyl CoA Synthetase  C140, encoded by PLDIME_03251 or PLDIME_03577 or PLDIME_03578.
- 3-Oxotetradecanoyl-CoA + H+ + NADPH <=> (R)-3-hydroxytetradecanoyl-coa + NADP+ in the cytosol. 3R  3 Hydroxyacyl CoANADP oxidoreductase (EC 1.1.1.36), encoded by PLDIME_03796.
- ATP + (R)-3-Hydroxybutanoate + CoA => (R)-3-Hydroxybutyryl-CoA + AMP + Diphosphate in the cytosol. R 3 Hydroxyacid Acyl CoA Synthetase  C40, encoded by PLDIME_03251 or PLDIME_03577 or PLDIME_03578.
- 3 Hydroxy 4 acetylthiobutanyl CoA + H2O => 3 Hydroxy 4 acetylthiobutanoic acid + CoA + H+ in the cytosol. 3 Hydroxy 4 Acetylthiobutanoyl CoA Hydrolase, encoded by PLDIME_02992.
- 3-Oxodecanoyl-CoA + H+ + NADPH <=> (R)-Hydroxydecanoyl-CoA + NADP+ in the cytosol. 3R  3 Hydroxyacyl CoANADP oxidoreductase (EC 1.1.1.36), encoded by PLDIME_03796.
- (R)-Hydroxydecanoyl-CoA <=> Trans-Dec-2-enoyl-CoA + H2O in the cytosol. 3 hydroxyacyl Coa dehydratase   3R  3 hydroxydecanoyl CoA, encoded by PLDIME_02926.
- (R)-Hydroxydecanoyl-CoA + H2O => 3 hydroxydecanoic acid + CoA + H+ in the cytosol. R hydroxy acyl CoA thioesterase  C100, encoded by PLDIME_02992.
- 3 hydroxydecanoic acid + ATP + CoA => (R)-Hydroxydecanoyl-CoA + AMP + Diphosphate in the cytosol. R 3 Hydroxyacid Acyl CoA Synthetase  C100, encoded by PLDIME_03251 or PLDIME_03577 or PLDIME_03578.
- 3 oxo 4Z decenoyl CoA + H+ + NADPH <=> 3 Hydroxy 4Z decenoyl CoA + NADP+ in the cytosol. 3R  3 Hydroxyacyl CoANADP oxidoreductase, encoded by PLDIME_03796.
- 3 Hydroxy 4Z decenoyl CoA <=> 2 trans 4 cis decadienoyl CoA + H2O in the cytosol. 3 hydroxyacyl Coa dehydratase   R  3 hydroxy  4Z  decenyl CoA, encoded by PLDIME_02926.
- 3 Hydroxy 4Z decenoyl CoA + H2O => 3 Hydroxy 4Z decenic acid + CoA + H+ in the cytosol. R hydroxy phenyl acyl CoA thioesterase  C101, encoded by PLDIME_02992.
- 3 Hydroxy 4Z decenic acid + ATP + CoA => 3 Hydroxy 4Z decenoyl CoA + AMP + Diphosphate in the cytosol. R 3 Hydroxyacid Acyl CoA Synthetase  C101, encoded by PLDIME_03251 or PLDIME_03577 or PLDIME_03578.
- 3-Oxododecanoyl-CoA + H+ + NADPH <=> (R)-3-Hydroxydodecanoyl-CoA + NADP+ in the cytosol. R  Hydroxyacyl CoANADP oxidoreductase, encoded by PLDIME_03796.
- (R)-3-Hydroxydodecanoyl-CoA <=> Trans-Dodec-2-enoyl-CoA + H2O in the cytosol. 3 hydroxyacyl Coa dehydratase   3R  3 hydroxydodecanoyl CoA, encoded by PLDIME_02926.
- (R)-3-Hydroxydodecanoyl-CoA + H2O => 3 Hydroxydodecanoic acid + CoA + H+ in the cytosol. R hydroxy acyl CoA thioesterase  C120, encoded by PLDIME_02992.
- 3 Hydroxydodecanoic acid + ATP + CoA => (R)-3-Hydroxydodecanoyl-CoA + AMP + Diphosphate in the cytosol. R 3 Hydroxyacid Acyl CoA Synthetase  C120, encoded by PLDIME_03251 or PLDIME_03577 or PLDIME_03578.
- 3 oxo 5Z dodedecenyl CoA + H+ + NADPH <=> (R)-Hydroxydodecanoyl-5-en-CoA + NADP+ in the cytosol. R  Hydroxyacyl CoANADP oxidoreductase, encoded by PLDIME_03796.
- (R)-Hydroxydodecanoyl-5-en-CoA <=> Trans cis dodedeca 2 5 dienoyl CoA + H2O in the cytosol. 3 hydroxyacyl Coa dehydratase   3R  3 hydroxy  5Z  dodedecenyl CoA, encoded by PLDIME_02926.
- (R)-Hydroxydodecanoyl-5-en-CoA + H2O => 3 Hydroxydodecanoic 5 en acid + CoA + H+ in the cytosol. R hydroxy acyl CoA thioesterase  C121, encoded by PLDIME_02992.
- 3 Hydroxydodecanoic 5 en acid + ATP + CoA => (R)-Hydroxydodecanoyl-5-en-CoA + AMP + Diphosphate in the cytosol. R 3 Hydroxyacid Acyl CoA Synthetase  C121, encoded by PLDIME_03251 or PLDIME_03577 or PLDIME_03578.
- 3 oxo 6Z dodedecenyl CoA + H+ + NADPH <=> 3 hydroxy 6Z dodedecenyl CoA + NADP+ in the cytosol. R  Hydroxyacyl CoANADP oxidoreductase, encoded by PLDIME_03796.
- 3 hydroxy 6Z dodedecenyl CoA <=> Trans cis dodedec 2 6 dienoyl CoA + H2O in the cytosol. 3 hydroxyacyl Coa dehydratase   R  3 hydroxy  6Z  dodedecenyl CoA, encoded by PLDIME_02926.
- 3 hydroxy 6Z dodedecenyl CoA + H2O => 3 Hydroxydodecanoic 6 en acid + CoA + H+ in the cytosol. R hydroxy acyl CoA thioesterase  C121d6, encoded by PLDIME_02992.
- 3 Hydroxydodecanoic 6 en acid + ATP + CoA => 3 hydroxy 6Z dodedecenyl CoA + AMP + Diphosphate in the cytosol. R 3 Hydroxyacid Acyl CoA Synthetase  C121d6, encoded by PLDIME_03251 or PLDIME_03577 or PLDIME_03578.
- 3 oxo 5Z tetradecenyl CoA + H+ + NADPH <=> 3 hydroxy 5Z tetradecenyl CoA + NADP+ in the cytosol. R  Hydroxyacyl CoANADP oxidoreductase, encoded by PLDIME_03796.
- 3 hydroxy 5Z tetradecenyl CoA <=> H2O + Trans cis tetradeca 2 5 dienoyl CoA in the cytosol. 3 hydroxyacyl Coa dehydratase   3R  3 hydroxy  5Z  tetradecenyl CoA, encoded by PLDIME_02926.
- 3 hydroxy 5Z tetradecenyl CoA + H2O => 3 hydroxy 5Z tetradecenic acid + CoA + H+ in the cytosol. R hydroxy acyl CoA thioesterase  C141, encoded by PLDIME_02992.
- 3 hydroxy 5Z tetradecenic acid + ATP + CoA => 3 hydroxy 5Z tetradecenyl CoA + AMP + Diphosphate in the cytosol. R 3 Hydroxyacid Acyl CoA Synthetase  C141, encoded by PLDIME_03251 or PLDIME_03577 or PLDIME_03578.
- 3 oxo 7Z tetradecenyl CoA + H+ + NADPH <=> (R)-3-hydroxy-cis-myristol-7-eoyl-CoA + NADP+ in the cytosol. R  Hydroxyacyl CoANADP oxidoreductase, encoded by PLDIME_03796.
- (R)-3-hydroxy-cis-myristol-7-eoyl-CoA <=> H2O + Trans cis tetradeca 2 7 dienoyl CoA in the cytosol. 3 hydroxyacyl Coa dehydratase   3R  3 hydroxy  7Z  tetradecenyl CoA, encoded by PLDIME_02926.
- (R)-3-hydroxy-cis-myristol-7-eoyl-CoA + H2O => 3 hydroxy cis myristol 7 en + CoA + H+ in the cytosol. R hydroxy acyl CoA thioesterase  C141, encoded by PLDIME_02992.
- 3 hydroxy cis myristol 7 en + ATP + CoA => (R)-3-hydroxy-cis-myristol-7-eoyl-CoA + AMP + Diphosphate in the cytosol. R 3 Hydroxyacid Acyl CoA Synthetase  C141, encoded by PLDIME_03251 or PLDIME_03577 or PLDIME_03578.
- 3 oxo 5Z 8Z tetradec dienyl CoA + H+ + NADPH <=> 3 hydroxy 5Z 8Z tetradecedienyl CoA + NADP+ in the cytosol. R  Hydroxyacyl CoANADP oxidoreductase, encoded by PLDIME_03796.
- 3 hydroxy 5Z 8Z tetradecedienyl CoA <=> H2O + Trans cis cis tetradec 2 5 8 trienoyl CoA in the cytosol. 3 hydroxyacyl Coa dehydratase   3R  3 hydroxy 5Z 8Z  tetradecedienyl CoA, encoded by PLDIME_02926.
- 3 hydroxy 5Z 8Z tetradecedienyl CoA + H2O => 3 hydroxy 5Z 8Z tetradecedienic acid + CoA + H+ in the cytosol. R hydroxy acyl CoA thioesterase  C142, encoded by PLDIME_02992.
- 3 hydroxy 5Z 8Z tetradecedienic acid + ATP + CoA => 3 hydroxy 5Z 8Z tetradecedienyl CoA + AMP + Diphosphate in the cytosol. R 3 Hydroxyacid Acyl CoA Synthetase  C142, encoded by PLDIME_03251 or PLDIME_03577 or PLDIME_03578.
- 3-Oxohexanoyl-CoA + H+ + NADPH <=> (R)-Hydroxyhexanoyl-CoA + NADP+ in the cytosol. 3R  3 Hydroxyacyl CoANADP oxidoreductase (EC 1.1.1.36), encoded by PLDIME_03796.
- (R)-Hydroxyhexanoyl-CoA <=> H2O + Trans-Hex-2-enoyl-CoA in the cytosol. 3 hydroxyacyl Coa dehydratase   3R  3 hydroxyhexanoyl CoA, encoded by PLDIME_02926 or PLDIME_03575.
- (R)-Hydroxyhexanoyl-CoA + H2O => 3 hydroxyhexanoic acid + CoA + H+ in the cytosol. R hydroxy acyl CoA thioesterase  C60, encoded by PLDIME_02992.
- 3 hydroxyhexanoic acid + ATP + CoA => (R)-Hydroxyhexanoyl-CoA + AMP + Diphosphate in the cytosol. R 3 Hydroxyacid Acyl CoA Synthetase  C60, encoded by PLDIME_03251 or PLDIME_03577 or PLDIME_03578.
- 3 oxoheptanoyl CoA + H+ + NADPH <=> 3 Hydroxyheptanoyl CoA + NADP+ in the cytosol. 3R  3 Hydroxyacyl CoANADP oxidoreductase, encoded by PLDIME_03796.
- 3 Hydroxyheptanoyl CoA <=> H2O + Hep 2 enoyl CoA in the cytosol. 3 hydroxyacyl Coa dehydratase   3R  3 hydroxyheptanoyl CoA, encoded by PLDIME_02926 or PLDIME_03575.
- 3 Hydroxyheptanoyl CoA + H2O => 3 hydroxyheptanoic acid + CoA + H+ in the cytosol. R hydroxy acyl CoA thioesterase  C70, encoded by PLDIME_02992.
- 3 hydroxyheptanoic acid + ATP + CoA => 3 Hydroxyheptanoyl CoA + AMP + Diphosphate in the cytosol. R 3 Hydroxyacid Acyl CoA Synthetase  C70, encoded by PLDIME_03251 or PLDIME_03577 or PLDIME_03578.
- 3-Oxooctanoyl-CoA + H+ + NADPH <=> (R)-Hydroxyoctanoyl-CoA + NADP+ in the cytosol. 3R  3 Hydroxyacyl CoANADP oxidoreductase (EC 1.1.1.36), encoded by PLDIME_03796.
- (R)-Hydroxyoctanoyl-CoA <=> H2O + Trans-Oct-2-enoyl-CoA in the cytosol. 3 hydroxyacyl Coa dehydratase   3R  3 hydroxyoctanoyl CoA, encoded by PLDIME_02926 or PLDIME_03575.
- (R)-Hydroxyoctanoyl-CoA + H2O => 3 hydroxyoctanoic acid + CoA + H+ in the cytosol. R hydroxy acyl CoA thioesterase  C80, encoded by PLDIME_02992.
- 3 hydroxyoctanoic acid + ATP + CoA => (R)-Hydroxyoctanoyl-CoA + AMP + Diphosphate in the cytosol. R 3 Hydroxyacid Acyl CoA Synthetase  C80, encoded by PLDIME_03251 or PLDIME_03577 or PLDIME_03578.
- 3 Oxononanoyl CoA + H+ + NADPH <=> 3 Hydroxynonanoyl CoA + NADP+ in the cytosol. 3R  3 Hydroxyacyl CoANADP oxidoreductase, encoded by PLDIME_03796.
- 3 Hydroxynonanoyl CoA <=> H2O + Nona 2 enoyl CoA in the cytosol. 3 hydroxyacyl Coa dehydratase   3R  3 hydroxynonanoyl CoA, encoded by PLDIME_02926 or PLDIME_03575.
- 3 Hydroxynonanoyl CoA + H2O => 3 hydroxynonanoic acid + CoA + H+ in the cytosol. R hydroxy acyl CoA thioesterase  C90, encoded by PLDIME_02992.
- 3 hydroxynonanoic acid + ATP + CoA => 3 Hydroxynonanoyl CoA + AMP + Diphosphate in the cytosol. R 3 Hydroxyacid Acyl CoA Synthetase  C90, encoded by PLDIME_03251 or PLDIME_03577 or PLDIME_03578.
- 3 Oxophenyldecanoyl CoA + H+ + NADPH <=> 3 Hydroxyphenyldecanoyl CoA + NADP+ in the cytosol. R  Hydroxyacyl CoANADP oxidoreductase, encoded by PLDIME_03796.
- 3 Hydroxyphenyldecanoyl CoA <=> H2O + Phenyl deca 2 enoyl CoA in the cytosol. 3 hydroxyacyl Coa dehydratase   3R  3 hydroxyphenyldecanoyl CoA, encoded by PLDIME_02926.
- 3 Hydroxyphenyldecanoyl CoA + H2O => 3 Hydroxy 10 phenyldecanoic acid + CoA + H+ in the cytosol. R hydroxy phenyl acyl CoA thioesterase  Phenyl C100, encoded by PLDIME_02992.
- 3 Hydroxy 10 phenyldecanoic acid + ATP + CoA => 3 Hydroxyphenyldecanoyl CoA + AMP + Diphosphate in the cytosol. R 3 Hydroxyacid Acyl CoA Synthetase  Phenyl C100, encoded by PLDIME_03577 or PLDIME_03578.
- 3 Oxophenylbutanoyl CoA + H+ + NADPH <=> 3 Hydroxyphenylbutanoyl CoA + NADP+ in the cytosol. R  Hydroxyacyl CoANADP oxidoreductase, encoded by PLDIME_03796.
- 3 Hydroxyphenylbutanoyl CoA <=> H2O + 4 Phenyl but 2 enoyl CoA in the cytosol. 3 hydroxyacyl Coa dehydratase   3R  3 hydroxyphenylbutanoyl CoA, encoded by PLDIME_02926.
- 3 Hydroxyphenylbutanoyl CoA + H2O => 3 Hydroxyphenylbutanoic acid + CoA + H+ in the cytosol. R hydroxy phenyl acyl CoA thioesterase  Phenyl C40, encoded by PLDIME_02992.
- 3 Hydroxyphenylbutanoic acid + ATP + CoA => 3 Hydroxyphenylbutanoyl CoA + AMP + Diphosphate in the cytosol. R 3 Hydroxyacid Acyl CoA Synthetase  Phenyl C40, encoded by PLDIME_03577 or PLDIME_03578.
- 3 Oxophenylpentanoyl CoA + H+ + NADPH <=> 3 Hydroxyphenylpentanoyl CoA + NADP+ in the cytosol. R  Hydroxyacyl CoANADP oxidoreductase, encoded by PLDIME_03796.
- 3 Hydroxyphenylpentanoyl CoA <=> H2O + Phenyl pent 2 enoyl CoA in the cytosol. 3 hydroxyacyl Coa dehydratase   3R  3 hydroxyphenylpentanoyl CoA, encoded by PLDIME_02926 or PLDIME_03575.
- 3 Hydroxyphenylpentanoyl CoA + H2O => 3 Hydroxy 5 phenylpentanoic acic + CoA + H+ in the cytosol. R hydroxy phenyl acyl CoA thioesterase  Phenyl C50, encoded by PLDIME_02992.
- 3 Hydroxy 5 phenylpentanoic acic + ATP + CoA => 3 Hydroxyphenylpentanoyl CoA + AMP + Diphosphate in the cytosol. R 3 Hydroxyacid Acyl CoA Synthetase  Phenyl C50, encoded by PLDIME_03577 or PLDIME_03578.
- 3 Oxophenylhexanoyl CoA + H+ + NADPH <=> 3 Hydroxyphenylhexanoyl CoA + NADP+ in the cytosol. R  Hydroxyacyl CoANADP oxidoreductase, encoded by PLDIME_03796.
- 3 Hydroxyphenylhexanoyl CoA <=> H2O + Phenyl hexa 2 enoyl CoA in the cytosol. 3 hydroxyacyl Coa dehydratase   3R  3 hydroxyphenylhexanoyl CoA, encoded by PLDIME_02926 or PLDIME_03575.
- 3 Hydroxyphenylhexanoyl CoA + H2O => 3 Hydroxy 6 phenylhexanoic acid + CoA + H+ in the cytosol. R hydroxy phenyl acyl CoA thioesterase  Phenyl C60, encoded by PLDIME_02992.
- 3 Hydroxy 6 phenylhexanoic acid + ATP + CoA => 3 Hydroxyphenylhexanoyl CoA + AMP + Diphosphate in the cytosol. R 3 Hydroxyacid Acyl CoA Synthetase  Phenyl C60, encoded by PLDIME_03577 or PLDIME_03578.
- 3 Oxophenylheptanoyl CoA + H+ + NADPH <=> 3 Hydroxyphenylheptanoyl CoA + NADP+ in the cytosol. R  Hydroxyacyl CoANADP oxidoreductase, encoded by PLDIME_03796.
- 3 Hydroxyphenylheptanoyl CoA <=> H2O + Phenyl hepta 2 enoyl CoA in the cytosol. 3 hydroxyacyl Coa dehydratase   3R  3 hydroxyphenylheptanoyl CoA, encoded by PLDIME_02926 or PLDIME_03575.
- 3 Hydroxyphenylheptanoyl CoA + H2O => 3 Hydroxy 7 phenylheptanoic acid + CoA + H+ in the cytosol. R hydroxy phenyl acyl CoA thioesterase  Phenyl C70, encoded by PLDIME_02992.
- 3 Hydroxy 7 phenylheptanoic acid + ATP + CoA => 3 Hydroxyphenylheptanoyl CoA + AMP + Diphosphate in the cytosol. R 3 Hydroxyacid Acyl CoA Synthetase  Phenyl C70, encoded by PLDIME_03577 or PLDIME_03578.
- 3 Oxophenyloctanoyl CoA + H+ + NADPH <=> 3 Hydroxyphenyloctanoyl CoA + NADP+ in the cytosol. R  Hydroxyacyl CoANADP oxidoreductase, encoded by PLDIME_03796.
- 3 Hydroxyphenyloctanoyl CoA <=> H2O + Phenyl octa 2 enoyl CoA in the cytosol. 3 hydroxyacyl Coa dehydratase   3R  3 hydroxyphenyloctanoyl CoA, encoded by PLDIME_02926 or PLDIME_03575.
- 3 Hydroxyphenyloctanoyl CoA + H2O => 3 Hydroxy 8 phenyloctanoic acid + CoA + H+ in the cytosol. R hydroxy phenyl acyl CoA thioesterase  Phenyl C80, encoded by PLDIME_02992.
- 3 Hydroxy 8 phenyloctanoic acid + ATP + CoA => 3 Hydroxyphenyloctanoyl CoA + AMP + Diphosphate in the cytosol. R 3 Hydroxyacid Acyl CoA Synthetase  Phenyl C80, encoded by PLDIME_03577 or PLDIME_03578.
- 3 Oxophenylnonanoyl CoA + H+ + NADPH <=> 3 Hydroxyphenylnonanoyl CoA + NADP+ in the cytosol. R  Hydroxyacyl CoANADP oxidoreductase, encoded by PLDIME_03796.
- 3 Hydroxyphenylnonanoyl CoA <=> H2O + Phenyl nona 2 enoyl CoA in the cytosol. 3 hydroxyacyl Coa dehydratase   3R  3 hydroxyphenylnonanoyl CoA, encoded by PLDIME_02926 or PLDIME_03575.
- 3 Hydroxyphenylnonanoyl CoA + H2O => 3 Hydroxy 9 phenylnonanoic acid + CoA + H+ in the cytosol. R hydroxy phenyl acyl CoA thioesterase  Phenyl C90, encoded by PLDIME_02992.
- 3 Hydroxy 9 phenylnonanoic acid + ATP + CoA => 3 Hydroxyphenylnonanoyl CoA + AMP + Diphosphate in the cytosol. R 3 Hydroxyacid Acyl CoA Synthetase  Phenyl C90, encoded by PLDIME_03577 or PLDIME_03578.
- 3 Oxo 6 acetylthiohexanoyl CoA + H+ + NADPH <=> 3 Hydroxy 6 acetylthiohexanoyl CoA + NADP+ in the cytosol. R  Hydroxyacyl CoANADP oxidoreductase, encoded by PLDIME_03796.
- 3 Hydroxy 6 acetylthiohexanoyl CoA <=> 6 acetylthiohex 2 enoyl CoA + H2O in the cytosol. 3 hydroxyacyl Coa dehydratase   3R  3 hydroxy 6 acetylthiohexanoyl CoA, encoded by PLDIME_02926 or PLDIME_03575.
- 3 Hydroxy 6 acetylthiohexanoyl CoA + H2O => 3 Hydroxy 6acetylthiohexanoic acid + CoA + H+ in the cytosol. R hydroxy acetylthio acyl CoA thioesterase  Acetylthio C60, encoded by PLDIME_02992.
- 3 Hydroxy 6acetylthiohexanoic acid + ATP + CoA => 3 Hydroxy 6 acetylthiohexanoyl CoA + AMP + Diphosphate in the cytosol. R 3 Hydroxyacid Acyl CoA Synthetase  Acetylthio C60, encoded by PLDIME_03577 or PLDIME_03578.
- 3 Hydroxyhexadecanoic acid + ATP + CoA => 3 Hydroxyhexadecanoyl CoA + AMP + Diphosphate in the cytosol. R 3 Hydroxyacid Acyl CoA Synthetase  C160, encoded by PLDIME_03251 or PLDIME_03577 or PLDIME_03578.
- 3 Hydroxyhexadecanoyl CoA <=> H2O + Trans-Hexadec-2-enoyl-CoA in the cytosol. 3 hydroxyacyl Coa dehydratase   3R  3 hydroxyhexadecanoyl CoA, encoded by PLDIME_02926.
- 3 Hydroxyhexadecanoyl CoA + H2O => 3 Hydroxyhexadecanoic acid + CoA + H+ in the cytosol. R hydroxy acyl CoA thioesterase  C160, encoded by PLDIME_02992.
- 3 Hydroxypentanoic acid + ATP + CoA => 3 Hydroxpypentoyl CoA + AMP + Diphosphate in the cytosol. R 3 Hydroxyacid Acyl CoA Synthetase  C50, encoded by PLDIME_03251 or PLDIME_03577 or PLDIME_03578.
- 3 Hydroxpypentoyl CoA <=> H2O + Pent-2-enoyl-CoA in the cytosol. 3 hydroxyacyl Coa dehydratase   3R  3 hydroxypentanoyl CoA, encoded by PLDIME_02926 or PLDIME_03575.
- 3 Hydroxpypentoyl CoA + H2O => 3 Hydroxypentanoic acid + CoA + H+ in the cytosol. R hydroxy acyl CoA thioesterase  C50, encoded by PLDIME_02992.
- 3 Hydroxy 4 acetylthiobutanoic acid + ATP + CoA => 3 Hydroxy 4 acetylthiobutanyl CoA + AMP + Diphosphate in the cytosol. R 3 Hydroxyacid Acyl CoA Synthetase  Acetylthio C40, encoded by PLDIME_03577 or PLDIME_03578.
- 3 Hydroxy 4 acetylthiobutanyl CoA <=> 4 acetylthiobut 2 enoyl CoA + H2O in the cytosol. 3 hydroxyacyl Coa dehydratase   3R  3 hydroxy 4 acetylthiobutanoyl CoA, encoded by PLDIME_02926.
- 3 Hydroxy 4 acetylthiobutanyl CoA + H2O => 3 Hydroxy 4 acetylthiobutanoic acid + CoA + H+ in the cytosol. R hydroxy acetylthio acyl CoA thioesterase  Acetylthio C40, encoded by PLDIME_02992.